One subsystem of bin_25_unicycler (gzampieri/coco_paper), a genome-scale metabolic model of an organism or community that the file does not name: 9 reactions and 4 genes.
The model file names no subsystems; reactions are grouped by the subsystem or pathway that their identifiers have in BiGG, VMH, KEGG or MetaCyc, so a group may be only a fragment of its pathway.

1. Acetolactate synthase, EC 2.2.1.6
   H+ + 2 Pyruvate => (S)-2-Acetolactate + CO2  (cytosol)
   Genes: bin_25_unicycler__5_141

2. Isoleucine transaminase, EC 2.6.1.42
   2-Oxoglutarate + L-Isoleucine <=> (S)-3-Methyl-2-oxopentanoate + L-Glutamate  (cytosol)
   Genes: bin_25_unicycler__16_19

3. Leucine transaminase, EC 2.6.1.67
   2-Oxoglutarate + L-Leucine <=> 4-Methyl-2-oxopentanoate + L-Glutamate  (cytosol)
   Genes: bin_25_unicycler__16_19

4. L leucine dehydrogenase, EC 1.4.1.9
   H2O + L-Leucine + NAD+ <=> 4-Methyl-2-oxopentanoate + H+ + NADH + Ammonium  (cytosol)
   Genes: bin_25_unicycler__9_17

5. Valine transaminase, EC 2.6.1.6
   2-Oxoglutarate + L-Valine <=> 3-Methyl-2-oxobutanoate + L-Glutamate  (cytosol)
   Genes: bin_25_unicycler__16_19

6. Valine dehydrogenase, EC 1.4.1.23, 1.4.1.9
   H2O + NAD+ + L-Valine <=> 3-Methyl-2-oxobutanoate + H+ + NADH + Ammonium  (cytosol)
   Genes: bin_25_unicycler__9_17

7. L-threonine deaminase, EC 4.3.1.19
   L-Threonine => 2-Oxobutanoate + Ammonium  (cytosol)
   Genes: bin_25_unicycler__5_50

8. 2-aceto-2-hydroxybutanoate synthase, EC 2.2.1.6
   2-Oxobutanoate + H+ + Pyruvate => (S)-2-Aceto-2-hydroxybutanoate + CO2  (cytosol)
   Genes: bin_25_unicycler__5_141

9. Ketol-acid reductoisomerase (2-Acetolactate), EC 1.1.1.86
   (S)-2-Aceto-2-hydroxybutanoate + H+ + NADPH <=> (R)-2,3-Dihydroxy-3-methylpentanoate + NADP+  (cytosol)

Subsystem: Valine, leucine, and isoleucine metabolism